AGORA2 Bacteroides sp 4 3 47FAA: Glycerophospholipid metabolism
Organism: Bacteroides sp 4 3 47FAA
109 reactions and 14 genes.

reaction | equation | compartment | EC | gene rule | PMID
1-tetradecanoyl-sn-glycerol 3-phosphate O-acyltransferase (n-C12:0) | 1-acyl-sn-glycerol 3-phosphate(2-) + Dodecanoyl-ACP (n-C12:0ACP) -> acyl carrier protein + 1,2-didodecanoyl-sn-glycerol 3-phosphate | cytosol | 2.3.1.51 | 457394.3.peg.1999 | -
2-methylbutanoyl-CoA[acyl-carrier-protein] transferase | 2-methylbutanoyl-CoA(4-) + acyl carrier protein <-> 2-methylbutanoyl-ACP,2-methylbutyryl-ACP + CoA | cytosol | 2.3.1.180 | 457394.3.peg.896 | -
14-methyl-hexa-decanoyl-ACP[acyl-carrier-protein] transferase | 14-methyl-hexa-decanoyl-ACP + CoA <-> acyl carrier protein + fa12coa,Anteiso-C17:0 CoA Anteisoheptadecanoyl-CoA | cytosol | 2.3.1.180 | 457394.3.peg.896 | -
12-methyl-tetra-decanoyl-ACP[acyl-carrier-protein] transferase | 12-methyl-tetra-decanoyl-ACP + CoA <-> acyl carrier protein + fa4coa,Anteiso-C15:0 CoA Anteisopentadecanoyl-CoA | cytosol | 2.3.1.180 | 457394.3.peg.896 | -
2-methylpropionyl-CoA[acyl-carrier-protein] transferase | acyl carrier protein + isobutyryl-CoA(4-) <-> 2-methylpropionyl-ACP,isobutyryl-ACP + CoA | cytosol | 2.3.1.180 | 457394.3.peg.896 | -
14-methyl-pentadecanoyl-ACP[acyl-carrier-protein] transferase | 14-methyl-pentadecanoyl-ACP + CoA <-> acyl carrier protein + fa6coa,Iso-C16:0 CoA Isohexadecanoyl-CoA | cytosol | 2.3.1.180 | 457394.3.peg.896 | -
15-methyl-hexa-decanoyl-ACP[acyl-carrier-protein] transferase | 15-methyl-hexa-decanoyl-ACP + CoA <-> acyl carrier protein + fa11coa, Iso-C17:0 CoA Isoheptadecanoyl-CoA | cytosol | 2.3.1.180 | 457394.3.peg.896 | -
13-methyl-tetra-decanoyl-ACP[acyl-carrier-protein] transferase | 13-methyl-tetra-decanoyl-ACP + CoA <-> acyl carrier protein + fa3coa,Iso-C15:0 CoA Isopentadecanoyl-CoA | cytosol | 2.3.1.180 | 457394.3.peg.896 | -
12-methyl-tridecanoyl-ACP[acyl-carrier-protein] transferase | 12-methyl-tridecanoyl-ACP + CoA <-> acyl carrier protein + fa1coa,Iso-C14:0 CoA Isotetradecanoyl-CoA | cytosol | 2.3.1.180 | 457394.3.peg.896 | -
3-methylbutanoyl-CoA[acyl-carrier-protein] transferase | acyl carrier protein + Isovaleryl-CoA <-> 3-methylbutanoyl-ACP,isovaleryl-ACP + CoA | cytosol | 2.3.1.180 | 457394.3.peg.896 | -
hexadecanoyl-ACP[acyl-carrier-protein] transferase | CoA + Palmitoyl-ACP (n-C16:0ACP) <-> acyl carrier protein + Palmitoyl-CoA (n-C16:0CoA) | cytosol | 2.3.1.180 | 457394.3.peg.896 | -
stearyl-ACP[acyl-carrier-protein] transferase | CoA + Octadecanoyl-ACP (n-C18:0ACP) <-> acyl carrier protein + Stearoyl-CoA (n-C18:0CoA) | cytosol | 2.3.1.180 | 457394.3.peg.896 | -
tetradecanoyl-ACP[acyl-carrier-protein] transferase | CoA + Myristoyl-ACP (n-C14:0ACP) <-> acyl carrier protein + Tetradecanoyl-CoA (n-C14:0CoA) | cytosol | 2.3.1.180 | 457394.3.peg.896 | -
myristoyl-1-acylglycerol-3-phosphate O-acyltransferase | 1-tetradecanoyl-sn-glycerol 3-phosphate + Tetradecanoyl-CoA (n-C14:0CoA) -> CoA + 1,2-ditetradecanoyl-sn-glycerol 3-phosphate | cytosol | 2.3.1.51 | 457394.3.peg.1999 | -
CDP-diacylglycerol synthetase (n-C14:0) | CTP + H+ + 1,2-ditetradecanoyl-sn-glycerol 3-phosphate -> CDP-1,2-ditetradecanoylglycerol + Diphosphate | cytosol | 2.7.7.41 | 457394.3.peg.2116 | -
Phosphatidylserine syntase (n-C14:0) | CDP-1,2-ditetradecanoylglycerol + L-serine -> CMP + H+ + phosphatidylserine (ditetradecanoyl, n-C14:0) | cytosol | 2.7.8.8 | 457394.3.peg.2158 | -
Phosphatidylserine decarboxylase (n-C14:0) | H+ + phosphatidylserine (ditetradecanoyl, n-C14:0) -> CO2 + phosphatidylethanolamine (ditetradecanoyl, n-C14:0) | cytosol | 4.1.1.65 | 457394.3.peg.2157 | -
stearoyl-1-acylglycerol-3-phosphate O-acyltransferase | 1-octadecanoyl-sn-glycerol 3-phosphate + Stearoyl-CoA (n-C18:0CoA) -> CoA + 1,2-dioctadecanoyl-sn-glycerol 3-phosphate | cytosol | 2.3.1.51 | 457394.3.peg.1999 | -
CDP-diacylglycerol synthetase (n-C18:0) | CTP + H+ + 1,2-dioctadecanoyl-sn-glycerol 3-phosphate -> CDP-1,2-dioctadecanoylglycerol + Diphosphate | cytosol | 2.7.7.41 | 457394.3.peg.2116 | -
Phosphatidylserine syntase (n-C18:0) | CDP-1,2-dioctadecanoylglycerol + L-serine -> CMP + H+ + phosphatidylserine (dioctadecanoyl, n-C18:0) | cytosol | 2.7.8.8 | 457394.3.peg.2158 | -
Phosphatidylserine decarboxylase (n-C18:0) | H+ + phosphatidylserine (dioctadecanoyl, n-C18:0) -> CO2 + phosphatidylethanolamine (dioctadecanoyl, n-C18:0) | cytosol | 4.1.1.65 | 457394.3.peg.2157 | -
palmitoyl-1-acylglycerol-3-phosphate O-acyltransferase | 1-hexadecanoyl-sn-glycerol 3-phosphate + Palmitoyl-CoA (n-C16:0CoA) -> CoA + 1,2-dihexadecanoyl-sn-glycerol 3-phosphate | cytosol | 2.3.1.51 | 457394.3.peg.1999 | -
CDP-diacylglycerol synthetase (n-C16:0) | CTP + H+ + 1,2-dihexadecanoyl-sn-glycerol 3-phosphate -> CDP-1,2-dihexadecanoylglycerol + Diphosphate | cytosol | 2.7.7.41 | 457394.3.peg.2116 | -
Phosphatidylserine syntase (n-C16:0) | CDP-1,2-dihexadecanoylglycerol + L-serine -> CMP + H+ + phosphatidylserine (dihexadecanoyl, n-C16:0) | cytosol | 2.7.8.8 | 457394.3.peg.2158 | -
Phosphatidylserine decarboxylase (n-C16:0) | H+ + phosphatidylserine (dihexadecanoyl, n-C16:0) -> CO2 + phosphatidylethanolamine (dihexadecanoyl, n-C16:0) | cytosol | 4.1.1.65 | 457394.3.peg.2157 | -
isotetradecanoyl-1-acylglycerol-3-phosphate O-acyltransferase | 1-isotetradecanoyl-sn-glycerol 3-phosphate (12-methyl-tridecanoyl, iso-C14) + fa1coa,Iso-C14:0 CoA Isotetradecanoyl-CoA -> CoA + H+ + 1,2-diisotetradecanoyl-sn-glycerol 3-phosphate (12-methyl-tridecanoyl, iso-C14) | cytosol | 2.3.1.51 | 457394.3.peg.1999 | -
isotetradecanoyl-phosphatidate cytidylyltransferase | CTP + H+ + 1,2-diisotetradecanoyl-sn-glycerol 3-phosphate (12-methyl-tridecanoyl, iso-C14) -> CDP-1,2-diisotetradecanoylglycerol (12-methyl-tridecanoyl, iso-C14) + Diphosphate | cytosol | 2.7.7.41 | 457394.3.peg.2116 | -
isotetradecanoyl-CDPdiacylglycerol-serine O-phosphatidyltransferase | CDP-1,2-diisotetradecanoylglycerol (12-methyl-tridecanoyl, iso-C14) + L-serine -> CMP + H+ + Phosphatidylserine (12-methyl-tridecanoyl, iso-C14) | cytosol | 2.7.8.8 | 457394.3.peg.2158 | -
isotetradecanoyl-phosphatidylserine decarboxylase | H+ + Phosphatidylserine (12-methyl-tridecanoyl, iso-C14) -> CO2 + Phosphatidylethanolamine (12-methyl-tridecanoyl, iso-C14) | cytosol | 4.1.1.65 | 457394.3.peg.2157 | -
isopentadecanoyl-1-acylglycerol-3-phosphate O-acyltransferase | 1-isopentadecanoyl-sn-glycerol 3-phosphate (13-methyl-tetradecanoyl, iso-C15) + fa3coa,Iso-C15:0 CoA Isopentadecanoyl-CoA -> CoA + H+ + 1,2-diisopentadecanoyl-sn-glycerol 3-phosphate (13-methyl-tetradecanoyl, iso-C15) | cytosol | 2.3.1.51 | 457394.3.peg.1999 | -
isopentadecanoyl-phosphatidate cytidylyltransferase | CTP + H+ + 1,2-diisopentadecanoyl-sn-glycerol 3-phosphate (13-methyl-tetradecanoyl, iso-C15) -> CDP-1,2-diisopentadecanoylglycerol (13-methyl-tetradecanoyl, iso-C15) + Diphosphate | cytosol | 2.7.7.41 | 457394.3.peg.2116 | -
isopentadecanoyl-CDPdiacylglycerol-serine O-phosphatidyltransferase | CDP-1,2-diisopentadecanoylglycerol (13-methyl-tetradecanoyl, iso-C15) + L-serine -> CMP + H+ + Phosphatidylserine (13-methyl-tetradecanoyl, iso-C15) | cytosol | 2.7.8.8 | 457394.3.peg.2158 | -
isopentadecanoyl-phosphatidylserine decarboxylase | H+ + Phosphatidylserine (13-methyl-tetradecanoyl, iso-C15) -> CO2 + Phosphatidylethanolamine (13-methyl-tetradecanoyl, iso-C15) | cytosol | 4.1.1.65 | 457394.3.peg.2157 | -
isoheptadecanoyl-1-acylglycerol-3-phosphate O-acyltransferase | 1-isoheptadecanoyl-sn-glycerol 3-phosphate (15-methyl-hexadecanoyl, iso-C17) + fa11coa, Iso-C17:0 CoA Isoheptadecanoyl-CoA -> CoA + 1,2-diisoheptadecanoyl-sn-glycerol 3-phosphate (15-methyl-hexadecanoyl, iso-C17) | cytosol | 2.3.1.51 | 457394.3.peg.1999 | -
isoheptadecanoyl-phosphatidate cytidylyltransferase | CTP + H+ + 1,2-diisoheptadecanoyl-sn-glycerol 3-phosphate (15-methyl-hexadecanoyl, iso-C17) -> CDP-1,2-diisoheptadecanoylglycerol (15-methyl-hexadecanoyl, iso-C17) + Diphosphate | cytosol | 2.7.7.41 | 457394.3.peg.2116 | -
isoheptadecanoyl-CDPdiacylglycerol-serine O-phosphatidyltransferase | CDP-1,2-diisoheptadecanoylglycerol (15-methyl-hexadecanoyl, iso-C17) + L-serine -> CMP + H+ + Phosphatidylserine (15-methyl-hexadecanoyl, iso-C17) | cytosol | 2.7.8.8 | 457394.3.peg.2158 | -
isoheptadecanoyl-phosphatidylserine decarboxylase | H+ + Phosphatidylserine (15-methyl-hexadecanoyl, iso-C17) -> CO2 + Phosphatidylethanolamine (15-methyl-hexadecanoyl, iso-C17) | cytosol | 4.1.1.65 | 457394.3.peg.2157 | -
isohexadecanoyl-1-acylglycerol-3-phosphate O-acyltransferase | 1-isohexadecanoyl-sn-glycerol 3-phosphate (14-methyl-pentadecanoyl, iso-C16) + fa6coa,Iso-C16:0 CoA Isohexadecanoyl-CoA -> CoA + H+ + 1,2-diisohexadecanoyl-sn-glycerol 3-phosphate (14-methyl-pentadecanoyl, iso-C16) | cytosol | 2.3.1.51 | 457394.3.peg.1999 | -
isohexadecanoyl-phosphatidate cytidylyltransferase | CTP + H+ + 1,2-diisohexadecanoyl-sn-glycerol 3-phosphate (14-methyl-pentadecanoyl, iso-C16) -> CDP-1,2-diisohexadecanoylglycerol (14-methyl-pentadecanoyl, iso-C16) + Diphosphate | cytosol | 2.7.7.41 | 457394.3.peg.2116 | -
isohexadecanoyl-CDPdiacylglycerol-serine O-phosphatidyltransferase | CDP-1,2-diisohexadecanoylglycerol (14-methyl-pentadecanoyl, iso-C16) + L-serine -> CMP + H+ + Phosphatidylserine (14-methyl-pentadecanoyl, iso-C16) | cytosol | 2.7.8.8 | 457394.3.peg.2158 | -
isohexadecanoyl-phosphatidylserine decarboxylase | H+ + Phosphatidylserine (14-methyl-pentadecanoyl, iso-C16) -> CO2 + Phosphatidylethanolamine (14-methyl-pentadecanoyl, iso-C16) | cytosol | 4.1.1.65 | 457394.3.peg.2157 | -
anteisopentadecanoyl-1-acylglycerol-3-phosphate O-acyltransferase | 1-anteisopentadecanoyl-sn-glycerol 3-phosphate (12-methyl-tetradecanoyl, anteiso-C15) + fa4coa,Anteiso-C15:0 CoA Anteisopentadecanoyl-CoA -> CoA + H+ + 1,2-dianteisopentadecanoyl-sn-glycerol 3-phosphate (12-methyl-tetradecanoyl, anteiso-C15) | cytosol | 2.3.1.51 | 457394.3.peg.1999 | -
anteisopentadecanoyl-phosphatidate cytidylyltransferase | CTP + H+ + 1,2-dianteisopentadecanoyl-sn-glycerol 3-phosphate (12-methyl-tetradecanoyl, anteiso-C15) -> CDP-1,2-dianteisopentadecanoylglycerol (12-methyl-tetradecanoyl, anteiso-C15) + Diphosphate | cytosol | 2.7.7.41 | 457394.3.peg.2116 | -
anteisopentadecanoyl-CDPdiacylglycerol-serine O-phosphatidyltransferase | CDP-1,2-dianteisopentadecanoylglycerol (12-methyl-tetradecanoyl, anteiso-C15) + L-serine -> CMP + H+ + Phosphatidylserine (12-methyl-tetradecanoyl, anteiso-C15) | cytosol | 2.7.8.8 | 457394.3.peg.2158 | -
anteisopentadecanoyl-phosphatidylserine decarboxylase | H+ + Phosphatidylserine (12-methyl-tetradecanoyl, anteiso-C15) -> CO2 + Phosphatidylethanolamine (12-methyl-tetradecanoyl, anteiso-C15) | cytosol | 4.1.1.65 | 457394.3.peg.2157 | -
anteisoheptadecanoyl-1-acylglycerol-3-phosphate O-acyltransferase | 1-anteisoheptadecanoyl-sn-glycerol 3-phosphate (14-methyl-hexadecanoyl, anteiso-C17) + fa12coa,Anteiso-C17:0 CoA Anteisoheptadecanoyl-CoA -> CoA + 1,2-dianteisoheptadecanoyl-sn-glycerol 3-phosphate (14-methyl-hexadecanoyl, anteiso-C17) | cytosol | 2.3.1.51 | 457394.3.peg.1999 | -
anteisoheptadecanoyl-phosphatidate cytidylyltransferase | CTP + H+ + 1,2-dianteisoheptadecanoyl-sn-glycerol 3-phosphate (14-methyl-hexadecanoyl, anteiso-C17) -> CDP-1,2-dianteisoheptadecanoylglycerol (14-methyl-hexadecanoyl, anteiso-C17) + Diphosphate | cytosol | 2.7.7.41 | 457394.3.peg.2116 | -
anteisoheptadecanoyl-CDPdiacylglycerol-serine O-phosphatidyltransferase | CDP-1,2-dianteisoheptadecanoylglycerol (14-methyl-hexadecanoyl, anteiso-C17) + L-serine -> CMP + H+ + Phosphatidylserine (14-methyl-hexadecanoyl, anteiso-C17) | cytosol | 2.7.8.8 | 457394.3.peg.2158 | -
anteisoheptadecanoyl-phosphatidylserine decarboxylase | H+ + Phosphatidylserine (14-methyl-hexadecanoyl, anteiso-C17) -> CO2 + Phosphatidylethanolamine (14-methyl-hexadecanoyl, anteiso-C17) | cytosol | 4.1.1.65 | 457394.3.peg.2157 | -
CDP-diacylglycerol synthetase (n-C12:0) | CTP + H+ + 1,2-didodecanoyl-sn-glycerol 3-phosphate -> CDP-1,2-didodecanoylglycerol + Diphosphate | cytosol | 2.7.7.41 | 457394.3.peg.2116 | -
Phosphatidylserine syntase (n-C12:0) | CDP-1,2-didodecanoylglycerol + L-serine -> CMP + H+ + phosphatidylserine (didodecanoyl, n-C12:0) | cytosol | 2.7.8.8 | 457394.3.peg.2158 | -
Phosphatidylserine decarboxylase (n-C12:0) | H+ + phosphatidylserine (didodecanoyl, n-C12:0) -> CO2 + phosphatidylethanolamine (didodecanoyl, n-C12:0) | cytosol | 4.1.1.65 | 457394.3.peg.2157 | -
1-tetradecanoyl-sn-glycerol 3-phosphate O-acyltransferase (n-C14:0) | 1-tetradecanoyl-sn-glycerol 3-phosphate + Myristoyl-ACP (n-C14:0ACP) -> acyl carrier protein + 1,2-ditetradecanoyl-sn-glycerol 3-phosphate | cytosol | 2.3.1.51 | 457394.3.peg.1999 | -
1-tetradec-7-enoyl-sn-glycerol 3-phosphate O-acyltransferase (n-C14:1) | 1-tetradec-7-enoyl-sn-glycerol 3-phosphate + cis-tetradec-7-enoyl-[acyl-carrier protein] (n-C14:1) -> acyl carrier protein + 1,2-ditetradec-7-enoyl-sn-glycerol 3-phosphate | cytosol | 2.3.1.51 | 457394.3.peg.1999 | -
CDP-diacylglycerol synthetase (n-C14:1) | CTP + H+ + 1,2-ditetradec-7-enoyl-sn-glycerol 3-phosphate -> CDP-1,2-ditetradec-7-enoylglycerol + Diphosphate | cytosol | 2.7.7.41 | 457394.3.peg.2116 | -
Phosphatidylserine syntase (n-C14:1) | CDP-1,2-ditetradec-7-enoylglycerol + L-serine -> CMP + H+ + phosphatidylserine (ditetradec-7-enoyl, n-C14:1) | cytosol | 2.7.8.8 | 457394.3.peg.2158 | -
Phosphatidylserine decarboxylase (n-C14:1) | H+ + phosphatidylserine (ditetradec-7-enoyl, n-C14:1) -> CO2 + phosphatidylethanolamine (ditetradec-7-enoyl, n-C14:1) | cytosol | 4.1.1.65 | 457394.3.peg.2157 | -
1-hexadecanoyl-sn-glycerol 3-phosphate O-acyltransferase (n-C16:0) | 1-hexadecanoyl-sn-glycerol 3-phosphate + Palmitoyl-ACP (n-C16:0ACP) -> acyl carrier protein + 1,2-dihexadecanoyl-sn-glycerol 3-phosphate | cytosol | 2.3.1.51 | 457394.3.peg.1999 | -
1-hexadec-7-enoyl-sn-glycerol 3-phosphate O-acyltransferase (n-C16:1) | 1-hexadec-9-enoyl-sn-glycerol 3-phosphate + cis-hexadec-9-enoyl-[acyl-carrier protein] (n-C16:1) -> acyl carrier protein + 1,2-dihexadec-9-enoyl-sn-glycerol 3-phosphate | cytosol | 2.3.1.51 | 457394.3.peg.1999 | -
CDP-diacylglycerol synthetase (n-C16:1) | CTP + H+ + 1,2-dihexadec-9-enoyl-sn-glycerol 3-phosphate -> CDP-1,2-dihexadec-9-enoylglycerol + Diphosphate | cytosol | 2.7.7.41 | 457394.3.peg.2116 | -
Phosphatidylserine syntase (n-C16:1) | CDP-1,2-dihexadec-9-enoylglycerol + L-serine -> CMP + H+ + phosphatidylserine (dihexadec-9-enoyl, n-C16:1) | cytosol | 2.7.8.8 | 457394.3.peg.2158 | -
Phosphatidylserine decarboxylase (n-C16:1) | H+ + phosphatidylserine (dihexadec-9-enoyl, n-C16:1) -> CO2 + phosphatidylethanolamine (dihexadec-9enoyl, n-C16:1) | cytosol | 4.1.1.65 | 457394.3.peg.2157 | -
1-octadecanoyl-sn-glycerol 3-phosphate O-acyltransferase (n-C18:0) | 1-octadecanoyl-sn-glycerol 3-phosphate + Octadecanoyl-ACP (n-C18:0ACP) -> acyl carrier protein + 1,2-dioctadecanoyl-sn-glycerol 3-phosphate | cytosol | 2.3.1.51 | 457394.3.peg.1999 | -
1-octadec-7-enoyl-sn-glycerol 3-phosphate O-acyltransferase (n-C18:1) | 1-octadec-11-enoyl-sn-glycerol 3-phosphate + cis-octadec-11-enoyl-[acyl-carrier protein] (n-C18:1) -> acyl carrier protein + 1,2-dioctadec-11-enoyl-sn-glycerol 3-phosphate | cytosol | 2.3.1.51 | 457394.3.peg.1999 | -
CDP-diacylglycerol synthetase (n-C18:1) | CTP + H+ + 1,2-dioctadec-11-enoyl-sn-glycerol 3-phosphate -> CDP-1,2-dioctadec-11-enoylglycerol + Diphosphate | cytosol | 2.7.7.41 | 457394.3.peg.2116 | -
Phosphatidylserine syntase (n-C18:1) | CDP-1,2-dioctadec-11-enoylglycerol + L-serine -> CMP + H+ + phosphatidylserine (dioctadec-11-enoyl, n-C18:1) | cytosol | 2.7.8.8 | 457394.3.peg.2158 | -
Phosphatidylserine decarboxylase (n-C18:1) | H+ + phosphatidylserine (dioctadec-11-enoyl, n-C18:1) -> CO2 + phosphatidylethanolamine (dioctadec-11-enoyl, n-C18:1) | cytosol | 4.1.1.65 | 457394.3.peg.2157 | -
6-carboxyhexanoate-CoA ligase | ATP + CoA + Pimelate -> AMP + Pimeloyl-CoA + Diphosphate | cytosol | 6.2.1.14 | - | -
diacylglycerol kinase (n-C12:0) | 1,2-Diacyl-sn-glycerol (didodecanoyl, n-C12:0) + ATP -> ADP + H+ + 1,2-didodecanoyl-sn-glycerol 3-phosphate | cytosol | 2.7.1.107 | 457394.3.peg.3085 | -
diacylglycerol kinase (n-C14:0) | 1,2-Diacyl-sn-glycerol (ditetradecanoyl, n-C14:0) + ATP -> ADP + H+ + 1,2-ditetradecanoyl-sn-glycerol 3-phosphate | cytosol | 2.7.1.107 | 457394.3.peg.3085 | -
diacylglycerol kinase (n-C14:1) | 1,2-Diacyl-sn-glycerol (ditetradec-7-enoyl, n-C14:1) + ATP -> ADP + H+ + 1,2-ditetradec-7-enoyl-sn-glycerol 3-phosphate | cytosol | 2.7.1.107 | 457394.3.peg.3085 | -
diacylglycerol kinase (n-C16:0) | 1,2-Diacyl-sn-glycerol (dihexadecanoyl, n-C16:0) + ATP -> ADP + H+ + 1,2-dihexadecanoyl-sn-glycerol 3-phosphate | cytosol | 2.7.1.107 | 457394.3.peg.3085 | -
diacylglycerol kinase (n-C16:1) | 1,2-Diacyl-sn-glycerol (dihexadec-9-enoyl, n-C16:1) + ATP -> ADP + H+ + 1,2-dihexadec-9-enoyl-sn-glycerol 3-phosphate | cytosol | 2.7.1.107 | 457394.3.peg.3085 | -
diacylglycerol kinase (n-C18:0) | 1,2-Diacyl-sn-glycerol (dioctadecanoyl, n-C18:0) + ATP -> ADP + H+ + 1,2-dioctadecanoyl-sn-glycerol 3-phosphate | cytosol | 2.7.1.107 | 457394.3.peg.3085 | -
diacylglycerol kinase (n-C18:1) | 1,2-Diacyl-sn-glycerol (dioctadec-11-enoyl, n-C18:1) + ATP -> ADP + H+ + 1,2-dioctadec-11-enoyl-sn-glycerol 3-phosphate | cytosol | 2.7.1.107 | 457394.3.peg.3085 | -
Glycerophosphodiester Phosphodiesterase (Glycerophosphocholine) | sn-Glycero-3-phosphocholine + H2O -> Choline + Glycerol 3-phosphate + H+ | cytosol | 3.1.4.2, 3.1.4.46 | 457394.3.peg.292 or 457394.3.peg.491 | -
Glycerol-3-Phosphate Dehydrogenase (NAD) | Glycerol 3-phosphate + NAD+ <-> Dihydroxyacetone phosphate + H+ + NADH | cytosol | 1.1.1.94 | 457394.3.peg.795 | -
Alkaline Phosphatase | Dihydroxyacetone phosphate + H2O -> glycerone + phosphate | cytosol | 3.1.3.1 | 457394.3.peg.2204 or 457394.3.peg.2551 | -
glycerol-3-phosphate dehydrogenase (NADP) | Glycerol 3-phosphate + NADP+ -> Dihydroxyacetone phosphate + H+ + NADPH | cytosol | 1.1.1.94 | 457394.3.peg.795 | -
Glycerophosphodiester phosphodiesterase (Glycerophosphoethanolamine) | sn-Glycero-3-phosphoethanolamine + H2O -> Ethanolamine + Glycerol 3-phosphate + H+ | cytosol | 3.1.4.46 | 457394.3.peg.292 or 457394.3.peg.491 | -
Glycerophosphodiester phosphodiesterase (Glycerophosphoglycerol) | Glycerophosphoglycerol + H2O -> Glycerol 3-phosphate + Glycerol + H+ | cytosol | 3.1.4.46 | 457394.3.peg.292 or 457394.3.peg.491 | -
myristoyl-cardiolipin synthase | 2 Phosphatidylglycerol (ditetradecanoyl, n-C14:0) <-> cardiolipin (tetratetradecanoyl, n-C14:0) + Glycerol | cytosol | 2.7.8.- | 457394.3.peg.2133 or 457394.3.peg.2654 | -
palmitoyl-cardiolipin synthase | 2 Phosphatidylglycerol (dihexadecanoyl, n-C16:0) <-> cardiolipin (tetrahexadecanoyl, n-C16:0) + Glycerol | cytosol | 2.7.8.- | 457394.3.peg.2133 or 457394.3.peg.2654 | -
stearoyl-cardiolipin synthase | 2 Phosphatidylglycerol (dioctadecanoyl, n-C18:0) <-> cardiolipin (tetraoctadecanoyl, n-C18:0) + Glycerol | cytosol | 2.7.8.- | 457394.3.peg.2133 or 457394.3.peg.2654 | -
anteisopentadecanoyl-cardiolipin synthase | 2 Phosphatidylglycerol (12-methyl-tetradecanoyl, anteiso-C15) <-> cardiolipin (12-methyl-tetradecanoyl, anteiso-C15) + Glycerol | cytosol | 2.7.8.- | 457394.3.peg.2133 or 457394.3.peg.2654 | -
anteisoheptadecanoyl-cardiolipin synthase | 2 Phosphatidylglycerol (14-methyl-hexadecanoyl, anteiso-C17) <-> cardiolipin (14-methyl-hexadecanoyl, anteiso-C17) + Glycerol | cytosol | 2.7.8.- | 457394.3.peg.2133 or 457394.3.peg.2654 | -
isotetradecanoyl-cardiolipin synthase | 2 Phosphatidylglycerol (12-methyltridecanoyl, iso-C14) <-> cardiolipin (12-methyl-tridecanoyl, iso-C14) + Glycerol | cytosol | 2.7.8.- | 457394.3.peg.2133 or 457394.3.peg.2654 | -
isopentadecanoyl-cardiolipin synthase | 2 Phosphatidylglycerol (13-methyltetradecanoyl, iso-C15) <-> cardiolipin (13-methyl-tetradecanoyl, iso-C15) + Glycerol | cytosol | 2.7.8.- | 457394.3.peg.2133 or 457394.3.peg.2654 | -
isohexadecanoyl-cardiolipin synthase | 2 Phosphatidylglycerol (14-methylpentadecanoyl, iso-C16) <-> cardiolipin (14-methyl-pentadecanoyl, iso-C16) + Glycerol | cytosol | 2.7.8.- | 457394.3.peg.2133 or 457394.3.peg.2654 | -
isoheptadecanoyl-cardiolipin synthase | 2 Phosphatidylglycerol (15-methyl-hexadecanoyl, iso-C17) <-> cardiolipin (15-methyl-hexadecanoyl, iso-C17) + Glycerol | cytosol | 2.7.8.- | 457394.3.peg.2133 or 457394.3.peg.2654 | -
anteisoheptadecanoyl-Diacylglycerol kinase | 1,2-Dianteisoheptadecanoyl-sn-glycerol + ATP -> ADP + H+ + 1,2-dianteisoheptadecanoyl-sn-glycerol 3-phosphate (14-methyl-hexadecanoyl, anteiso-C17) | cytosol | 2.7.1.107 | 457394.3.peg.3085 | -
anteisopentadecanoyl-Diacylglycerol kinase | 1,2-Dianteisopentadecanoyl-sn-glycerol + ATP -> ADP + H+ + 1,2-dianteisopentadecanoyl-sn-glycerol 3-phosphate (12-methyl-tetradecanoyl, anteiso-C15) | cytosol | 2.7.1.107 | 457394.3.peg.3085 | -
isoheptadecanoyl-Diacylglycerol kinase | 1,2-Diisoheptadecanoyl-sn-glycerol + ATP -> ADP + H+ + 1,2-diisoheptadecanoyl-sn-glycerol 3-phosphate (15-methyl-hexadecanoyl, iso-C17) | cytosol | 2.7.1.107 | 457394.3.peg.3085 | -
isohexadecanoyl-Diacylglycerol kinase | 1,2-Diisohexadecanoyl-sn-glycerol + ATP -> ADP + H+ + 1,2-diisohexadecanoyl-sn-glycerol 3-phosphate (14-methyl-pentadecanoyl, iso-C16) | cytosol | 2.7.1.107 | 457394.3.peg.3085 | -
isopentadecanoyl-Diacylglycerol kinase | 1,2-Diisopentadecanoyl-sn-glycerol + ATP -> ADP + H+ + 1,2-diisopentadecanoyl-sn-glycerol 3-phosphate (13-methyl-tetradecanoyl, iso-C15) | cytosol | 2.7.1.107 | 457394.3.peg.3085 | -
isotetradecanoyl-Diacylglycerol kinase | 1,2-Diisotetradecanoyl-sn-glycerol + ATP -> ADP + H+ + 1,2-diisotetradecanoyl-sn-glycerol 3-phosphate (12-methyl-tridecanoyl, iso-C14) | cytosol | 2.7.1.107 | 457394.3.peg.3085 | -
phosphatidylglycerol phosphate phosphatase (n-C14:0) | H2O + Phosphatidylglycerophosphate (didodecanoyl, n-C12:0) -> Phosphatidylglycerol (didodecanoyl, n-C12:0) + phosphate | cytosol | 3.1.3.27 | 457394.3.peg.1207 | -
phosphatidylglycerol phosphate phosphatase (n-C14:0) | H2O + Phosphatidylglycerophosphate (ditetradecanoyl, n-C14:0) -> Phosphatidylglycerol (ditetradecanoyl, n-C14:0) + phosphate | cytosol | 3.1.3.27 | 457394.3.peg.1207 | -
phosphatidylglycerol phosphate phosphatase (n-C14:1) | H2O + Phosphatidylglycerophosphate (ditetradec-7-enoyl, n-C14:1) -> Phosphatidylglycerol (ditetradec-7-enoyl, n-C14:1) + phosphate | cytosol | 3.1.3.27 | 457394.3.peg.1207 | -
phosphatidylglycerol phosphate phosphatase (n-C16:0) | H2O + Phosphatidylglycerophosphate (dihexadecanoyl, n-C16:0) -> Phosphatidylglycerol (dihexadecanoyl, n-C16:0) + phosphate | cytosol | 3.1.3.27 | 457394.3.peg.1207 | -
phosphatidylglycerol phosphate phosphatase (n-C16:1) | H2O + Phosphatidylglycerophosphate (dihexadec-9-enoyl, n-C16:1) -> Phosphatidylglycerol (dihexadec-9-enoyl, n-C16:1) + phosphate | cytosol | 3.1.3.27 | 457394.3.peg.1207 | -
phosphatidylglycerol phosphate phosphatase (n-C18:0) | H2O + Phosphatidylglycerophosphate (dioctadecanoyl, n-C18:0) -> Phosphatidylglycerol (dioctadecanoyl, n-C18:0) + phosphate | cytosol | 3.1.3.27 | 457394.3.peg.1207 | -
phosphatidylglycerol phosphate phosphatase (n-C18:1) | H2O + Phosphatidylglycerophosphate (dioctadec-11-enoyl, n-C18:1) -> Phosphatidylglycerol (dioctadec-11-enoyl, n-C18:1) + phosphate | cytosol | 3.1.3.27 | 457394.3.peg.1207 | -
anteisopentadecanoyl-Phosphatidylglycerophosphate phosphohydrolase | H2O + Phosphatidylglycerophosphate (12-methyl-tetradecanoyl, anteiso-C15) -> Phosphatidylglycerol (12-methyl-tetradecanoyl, anteiso-C15) + phosphate | cytosol | 3.1.3.27 | 457394.3.peg.1207 | -
anteisoheptadecanoyl-Phosphatidylglycerophosphate phosphohydrolase | H2O + Phosphatidylglycerophosphate (14-methyl-hexadecanoyl, anteiso-C17) -> Phosphatidylglycerol (14-methyl-hexadecanoyl, anteiso-C17) + phosphate | cytosol | 3.1.3.27 | 457394.3.peg.1207 | -
isotetradecanoyl-Phosphatidylglycerophosphate phosphohydrolase | H2O + Phosphatidylglycerophosphate (12-methyltridecanoyl, iso-C14) -> Phosphatidylglycerol (12-methyltridecanoyl, iso-C14) + phosphate | cytosol | 3.1.3.27 | 457394.3.peg.1207 | -
isopentadecanoyl-Phosphatidylglycerophosphate phosphohydrolase | H2O + Phosphatidylglycerophosphate (13-methyltetradecanoyl, iso-C15) -> Phosphatidylglycerol (13-methyltetradecanoyl, iso-C15) + phosphate | cytosol | 3.1.3.27 | 457394.3.peg.1207 | -
isohexadecanoyl-Phosphatidylglycerophosphate phosphohydrolase | H2O + Phosphatidylglycerophosphate (14-methylpentadecanoyl, iso-C16) -> Phosphatidylglycerol (14-methylpentadecanoyl, iso-C16) + phosphate | cytosol | 3.1.3.27 | 457394.3.peg.1207 | -
isoheptadecanoyl-Phosphatidylglycerophosphate phosphohydrolase | H2O + Phosphatidylglycerophosphate (15-methyl-hexadecanoyl, iso-C17) -> Phosphatidylglycerol (15-methyl-hexadecanoyl, iso-C17) + phosphate | cytosol | 3.1.3.27 | 457394.3.peg.1207 | -

Genes: 457394.3.peg.896, 457394.3.peg.1999, 457394.3.peg.2204, 457394.3.peg.2551, 457394.3.peg.2133, 457394.3.peg.2654, 457394.3.peg.3085, 457394.3.peg.2116, 457394.3.peg.795, 457394.3.peg.292, 457394.3.peg.491, 457394.3.peg.1207, 457394.3.peg.2157, 457394.3.peg.2158